SRR9205910.asm1 (Gibbons-Lab/2021_microbiome_course_data): genome-scale metabolic model of an organism or community that the file does not name
File SRR9205910.asm1.xml.gz in the GitHub repository Gibbons-Lab/2021_microbiome_course_data.
Description: This model was built with CarveMe version 1.5.1

The model has 2011 reactions, 1246 metabolites and 520 genes. Metabolites by compartment: cytosol 823, periplasm 219, extracellular space 204.
The model file names no subsystems; reactions are grouped by the subsystem or pathway that their identifiers have in BiGG, VMH, KEGG or MetaCyc, so a group may be only a fragment of its pathway.

Subsystems (reactions, genes):
- Exchange and demand reactions: 197, 0
- Transport, Inner Membrane: 159, 48
- Transport: 106, 55
- Nucleotide Salvage Pathway: 103, 45
- Glycerophospholipid metabolism: 94, 12
- Alternate Carbon Metabolism: 91, 75
- Cofactor and Prosthetic Group Biosynthesis: 91, 77
- PHAs Metabolism: 73, 3
- Transport, Outer Membrane Porin: 70, 2
- Inorganic Ion Transport and Metabolism: 51, 35
- Nucleotide Metabolism: 46, 18
- Cell Envelope Biosynthesis: 45, 28
- Transport, extracellular: 34, 20
- Amino Acid Metabolism: 31, 20
- Glycolysis / Gluconeogenesis: 29, 36
- Purine and Pyrimidine Biosynthesis: 28, 28
- Reactions with no subsystem: 27, 21
- Arginine and proline metabolism: 26, 21
- Transport, Outer Membrane: 23, 7
- Methionine Metabolism: 23, 12
- Oxidative Phosphorylation: 23, 26
- Histidine metabolism: 21, 15
- Pyruvate metabolism: 20, 24
- Valine, leucine, and isoleucine metabolism: 20, 15
- Tyrosine, Tryptophan, and Phenylalanine Metabolism: 18, 16
- Butanoate metabolism: 17, 12
- Murein Recycling: 17, 9
- Pyrimidine metabolism: 17, 5
- Folate Metabolism: 16, 15
- Transport, solvent extrusion: 16, 7
- Threonine and Lysine Metabolism: 16, 21
- Fatty Acid Metabolism: 16, 6
- Cofactor and Prosthetic Group Metabolism: 16, 19
- Cysteine Metabolism: 15, 15
- Glycine and Serine Metabolism: 14, 15
- Membrane Lipid Metabolism: 13, 9
- Amino acids and related molecules: 13, 12
- Citric Acid Cycle: 12, 12
- Pentose phosphate pathway: 12, 10
- Xenobiotic tolerance: 11, 3
- Nucleotides and nucleic acids: 10, 6
- ATP-driven transport: 10, 4
- Starch and sucrose metabolism: 10, 11
- Alanine and Aspartate Metabolism: 9, 10
- Murein Biosynthesis: 9, 5
- Central Metabolism: 8, 12
- Purine metabolism: 8, 5
- Polyprenyl Metabolism: 8, 4
- Glutamate metabolism: 8, 10
- Metabolite Repair: 8, 1
- Lysine biosynthesis: 7, 6
- Glycine, serine and threonine metabolism: 7, 9
- Fructose and mannose metabolism: 6, 4
- Folate biosynthesis: 6, 3
- NAD Metabolism: 6, 6
- Valine, leucine and isoleucine degradation: 6, 3
- Iron uptake and metabolism: 6, 4
- Lipid Metabolism: 6, 4
- Lipids: 5, 6
- Fatty Acid Degradation: 5, 6
- Nucleotides: 5, 2
- Nitrogen metabolism: 5, 4
- Methylglyoxal Metabolism: 5, 7
- Pyrimidine catabolism: 5, 2
- Fatty acid activation: 5, 5
- Carbohydrates and related molecules: 5, 4
- Anaplerotic Reactions: 5, 5
- Pentose and glucuronate interconversions: 4, 2
- Propanoate metabolism: 4, 2
- Selenoamino acid metabolism: 4, 3
- Transport, ABC system: 4, 5
- Alginate biosynthesis: 4, 2
- Aromatic Compound degradation: 4, 2
- Heavy Metal Tolerance: 4, 2
- Redox Metabolism: 4, 4
- Galactose metabolism: 4, 3
- Fatty acid synthesis: 4, 6
- Terpenoid backbone biosynthesis: 4, 3
- Xylan Metabolism: 4, 2
- Carbohydrate Metabolism: 3, 2
- Amino acid metabolism: Valine, Leucine and Isoleucine biosynthesis: 3, 2
- Riboflavin metabolism: 3, 4
- Energy Production and Conversion: 3, 3
- Purine metabolism (De novo): 3, 4
- Phenylalanine, tyrosine and tryptophan biosynthesis: 3, 2
- Secondary transporters: 3, 3
- Alternate Carbon and Nitrogen source, D Amino acids Metabolism: 3, 1
- Glyoxylate and dicarboxylate metabolism: 3, 4
- One carbon pool by folate: 3, 5
- Stickland Reaction: 3, 2
- Channel-type facilitator: 3, 6
- Cell Wall/Membrane/Envelope Metabolism: 3, 3
- TCA cycle: 3, 5
- Alternate Carbon: 2, 1
- Pantothenate and CoA biosynthesis: 2, 2
- Transport of unknown mechanism: 2, 0
- beta-Alanine metabolism: 2, 3
- Sulfur metabolism: 2, 1
- Nicotinate and nicotinamide metabolism: 2, 1
- ROS Detoxification: 2, 3
- Energy Metabolism: 2, 3
- Glucan Metabolism: 2, 2
- Mannan Metabolism: 2, 1
- Biomass and maintenance functions: 2, 2
- Gluconeogenesis: 2, 1
- Aminosugar metabolism: 2, 3
- Urea cycle and metabolism of amino groups: 1, 0
- PHB byosynthesis: 1, 1
- Aminosugars metabolism: 1, 0
- Alternate Carbon, Butanediol Metabolism: 1, 1
- Amino acid metabolism: Cysteine and Methionine metabolism: 1, 1
- IMP Biosynthesis: 1, 2
- Glycerolipid metabolism: 1, 3
- Ubiquinone Biosynthesis: 1, 1
- Cofactor and Prosthetic Group Biosynthesis, Pantothenate and CoA Biosynthesis: 1, 1
- Urea cycle/amino group metabolism: 1, 1
- Cell Envelope Biosynthesis, Cellulose Metabolism: 1, 1
- Other Amino Acid Metabolism: 1, 2
- Other function: 1, 1
- Membrane bioenergetics: 1, 2
- Cholesterol metabolism: 1, 3
- Putative Transporters: 1, 1
- Glyoxylate Metabolism: 1, 1
- Photorespiration/Glyoxylate Degredation: 1, 1
- Glutathione metabolism: 1, 2
- Teichoic acid biosynthesis: 1, 1
- Sulfite metabolism: 1, 0
- Citrate cycle (TCA cycle): 1, 1
- Fatty acid elongation: 1, 5
- Laminarine Metabolism: 1, 2
- Lysine metabolism: 1, 1
- Cofactor and Prosthetic Group Biosynthesis, Terpenoid backbone biosynthesis: 1, 1
- Inositol phosphate metabolism: 1, 0
- Cofactor biosynthesis: Folate biosynthesis: 1, 2
- Other: 1, 0
- NO3 transport: 1, 0
- Nitrite metabolism: 1, 1
- Ubiquinone and other terpenoid-quinone biosynthesis: 1, 0
- Vitamin B6 metabolism: 1, 0
- Aromatic Compounds Degradation, Phenylacetyl CoA Catabolom: 1, 0
- Vitamins and Cofactor Biosynthesis: 1, 1
- CoA Biosynthesis: 1, 1
- Translation: 1, 1
- PEP-dependent transporter: 1, 1
- Glycogen and sucrose metabolism: 1, 1
- Thiamine metabolism: 1, 0
- Tryptophan metabolism: 1, 2
- Peptidoglycan Metabolism: 1, 1

Biomass reaction Biomass reaction: 0.000223 10-Formyltetrahydrofolate + 0.513689 L-Alanine + 0.000223 S-Adenosyl-L-methionine + 0.295792 L-Arginine + 0.241055 L-Asparagine + 0.241055 L-Aspartate + 54.1248 ATP + 0.005205 Calcium + 0.005205 Chloride + 0.000576 Coenzyme A + 0.0001 Co2+ + 0.133508 CTP + 0.000709 Copper + 0.09158 L-Cysteine + 0.026166 DATP + 0.027017 DCTP + 0.027017 DGTP + 0.026166 DTTP + 0.000223 Flavin adenine dinucleotide oxidized + 0.006715 Fe2+ + 0.007808 Iron (Fe3+) + 0.26316 L-Glutamine + 0.26316 L-Glutamate + 0.612638 Glycine + 0.215096 GTP + 48.6015 H2O + 0.094738 L-Histidine + 0.290529 L-Isoleucine + 0.195193 Potassium + 0.450531 L-Leucine + 0.343161 L-Lysine + 0.153686 L-Methionine + 0.008675 Magnesium + 0.000223 5,10-Methylenetetrahydrofolate + 0.000691 Manganese + 0.0001 Menaquinol 8 + 0.001831 Nicotinamide adenine dinucleotide + 0.000447 Nicotinamide adenine dinucleotide phosphate + 0.185265 L-Phenylalanine + 0.221055 L-Proline + 0.000223 Pyridoxal 5'-phosphate + 0.000223 Riboflavin C17H20N4O6 + 0.215792 L-Serine + 0.004338 Sulfate + 0.000223 5,6,7,8-Tetrahydrofolate + 0.000223 Thiamine diphosphate + 0.253687 L-Threonine + 0.056843 L-Tryptophan + 0.137896 L-Tyrosine + 0.1 Undecaprenyl-diphospho-N-acetylmuramoyl-(N-acetylglucosamine)-L-ala-D-glu-meso-2,6-diaminopimeloyl-D-ala-D-ala + 0.144104 UTP + 0.423162 L-Valine + 0.000341 Zinc => 53.95 ADP + 53.95 H+ + 53.9457 Phosphate + 0.773903 Diphosphate